Pathway: Glycerophospholipid metabolism - Rickettsia prowazekii NMRC Madrid E
KEGG pathway rpn00564
Organism: Rickettsia prowazekii NMRC Madrid E (Prokaryotes > Bacteria > Alphaproteobacteria > Rickettsia)
Derived from the reference map by orthology, which does not show that the pathway is active here.
Class: Metabolism > Lipid metabolism

[Phosphatidylethanolamine (PE) biosynthesis, PA => PS => PE (module M00093, complete in this genome)]
(1) Phosphatidate => CDP-diacylglycerol. CTP + Phosphatidate <=> Diphosphate + CDP-diacylglycerol (R01799, EC 2.7.7.41). Catalysed by phosphatidate cytidylyltransferase: H374_6470.
(2) CDP-diacylglycerol => Phosphatidylserine. CDP-diacylglycerol + L-Serine <=> CMP + Phosphatidylserine (R01800, EC 2.7.8.8). Catalysed by CDP-diacylglycerol---serine O-phosphatidyltransferase: H374_8490.
(3) Phosphatidylserine => Phosphatidylethanolamine. Phosphatidylserine <=> Phosphatidylethanolamine + CO2 (R02055, EC 4.1.1.65). Catalysed by phosphatidylserine decarboxylase: H374_8500.

[Further reactions]
* Phosphatidylcholine => Phosphatidate. Phosphatidylcholine + H2O <=> Phosphatidate + Choline (R01310, EC 3.1.4.4). Catalysed by phospholipase D: H374_2270.
* sn-Glycerol 3-phosphate <=> Glycerone phosphate. sn-Glycerol 3-phosphate + NAD+ <=> Glycerone phosphate + NADH + H+ (R00842, EC 1.1.1.94). Catalysed by glycerol-3-phosphate dehydrogenase (NAD(P)+): H374_6280.
* 1-Acyl-sn-glycerol 3-phosphate => Phosphatidate. Phosphatidate + CoA <=> 1-Acyl-sn-glycerol 3-phosphate + Acyl-CoA (R02241, EC 2.3.1.51). Catalysed by 1-acyl-sn-glycerol-3-phosphate acyltransferase: H374_5990.
* sn-Glycerol 3-phosphate <=> Glycerone phosphate. sn-Glycerol 3-phosphate + NADP+ <=> Glycerone phosphate + NADPH + H+ (R00844, EC 1.1.1.94). Catalysed by glycerol-3-phosphate dehydrogenase (NAD(P)+): H374_6280.
* Phosphatidylethanolamine => Phosphatidate. Phosphatidylethanolamine + H2O <=> Ethanolamine + Phosphatidate (R02051, EC 3.1.4.4). Catalysed by phospholipase D: H374_2270.
* 2-Acyl-sn-glycero-3-phosphoethanolamine => Phosphatidylethanolamine. Acyl-[acyl-carrier protein] + 2-Acyl-sn-glycero-3-phosphoethanolamine <=> Acyl-carrier protein + Phosphatidylethanolamine (R04864, EC 2.3.1.40). Catalysed by acyl-[acyl-carrier-protein]-phospholipid O-acyltransferase / long-chain-fatty-acid--[acyl-carrier-protein] ligase: H374_4350.
* CDP-diacylglycerol => Phosphatidylglycerophosphate. CDP-diacylglycerol + sn-Glycerol 3-phosphate <=> CMP + Phosphatidylglycerophosphate (R01801, EC 2.7.8.5). Catalysed by CDP-diacylglycerol---glycerol-3-phosphate 3-phosphatidyltransferase: H374_1070.
* Phosphatidylglycerophosphate => Phosphatidylglycerol. Phosphatidylglycerophosphate + H2O <=> Phosphatidylglycerol + Orthophosphate (R02029, EC 3.1.3.27). Catalysed by phosphatidylglycerophosphatase A: H374_2980.

[Modules complete in this genome]
* Phosphatidylethanolamine (PE) biosynthesis, PA => PS => PE (M00093)
